One subsystem of 1196162.3 (emmamglass/PATHGENN), a genome-scale metabolic model of Listeria monocytogenes serotype 4b str. 10-0809: 14 reactions and 13 genes.
The model file names no subsystems; reactions are grouped by the subsystem or pathway that their identifiers have in BiGG, VMH, KEGG or MetaCyc, so a group may be only a fragment of its pathway.
The model names genes by KEGG entries, such as lmf:LMOf2365_2030. These are probably homologs, not this organism's own genes.

1. Acetolactate Synthase, EC 2.2.1.6
   2 Pyruvate + H+ -> ALCTT + CO2  (cytosol)
   Genes: lmf:LMOf2365_2030 or lmf:LMOf2365_2007 or lmo:lmo1985

2. 2,3-Dihydroxy-3-Methylbutanoate:Nadp+ Oxidoreductase (Isomerizing), EC 1.1.1.86
   NADPH + H+ + ALCTT <-> NADP + 2,3-Dihydroxy-isovalerate  (cytosol)
   Genes: lmf:LMOf2365_2009

3. 2,3-Dihydroxy-3-methylbutanoate hydro-lyase, EC 4.2.1.9
   2,3-Dihydroxy-isovalerate -> H2O + 3-Methyl-2-oxobutanoate  (cytosol)
   Genes: lmf:LMOf2365_2006

4. 3-CH3-2-OXOBUTANOATE-OH-CH3-XFER-RXN, EC 2.1.2.11
   3-Methyl-2-oxobutanoate + H2O + 5-10-Methylenetetrahydrofolate <-> 2-Dehydropantoate + Tetrahydrofolate  (cytosol)
   Genes: lmf:LMOf2365_1931

5. (R)-Pantoate:NADP+ 2-oxidoreductase, EC 1.1.1.169
   Pantoate + NADP <-> NADPH + H+ + 2-Dehydropantoate  (cytosol)
   Genes: lmf:LMOf2365_2077

6. ATP:pantothenate 4'-phosphotransferase, EC 2.7.1.33, 2.7.1.34
   Pantetheine + ATP <-> Phosphopantetheine + ADP + H+  (cytosol)
   Genes: lmf:LMOf2365_0232 or lmo:lmo0922

7. Pantetheine-Phosphate Adenylyltransferase, EC 2.7.7.3
   ATP + Phosphopantetheine -> Dephospho-CoA + PPi  (cytosol)
   Genes: lmf:LMOf2365_2083

8. Dephospho-Coa Kinase, EC 2.7.1.24
   ATP + Dephospho-CoA -> ADP + CoA + H+  (cytosol)
   Genes: lmf:LMOf2365_1585

9. ATP:pantothenate 4'-phosphotransferase, EC 2.7.1.33
   N-Pantothenoylcysteine + ATP <-> (R)-4'-Phosphopantothenoyl-L-cysteine + ADP + H+  (cytosol)
   Genes: lmf:LMOf2365_0232 or lmo:lmo0922

10. N-[(R)-4'-Phosphopantothenoyl]-L-cysteine carboxy-lyase, EC 4.1.1.36
   (R)-4'-Phosphopantothenoyl-L-cysteine + H+ -> CO2 + Phosphopantetheine  (cytosol)
   Genes: lmf:LMOf2365_1853

11. CoA:apo-[acyl-carrier-protein] pantetheinephosphotransferase, EC 2.7.8.-, 2.7.8.7
   apo-ACP + CoA <-> Adenosine 3-5-bisphosphate + ACP  (cytosol)
   Genes: lmo:lmo0885

12. ATP:pantothenate 4-phosphotransferase
   PAN [extracellular] + H2O [cytosol] + ATP [cytosol] -> ADP [cytosol] + Phosphate [cytosol] + H+ [cytosol] + PAN [cytosol]

13. ATP:pantothenate 4'-phosphotransferase, EC 2.7.1.33
   PAN + ATP <-> 4-phosphopantothenate + ADP + H+  (cytosol)
   Genes: lmf:LMOf2365_0232 or lmo:lmo0922

14. (R)-4'-Phosphopantothenate:L-Cysteine Ligase, EC 6.3.2.5
   4-phosphopantothenate + CTP + L-Cysteine -> PPi + CMP + 2 H+ + (R)-4'-Phosphopantothenoyl-L-cysteine  (cytosol)
   Genes: lmf:LMOf2365_1853

Subsystem: Pantothenate and CoA biosynthesis